One subsystem of 2702.451 (emmamglass/bacterialvaginosis_interactions), a genome-scale metabolic model of Gardnerella vaginalis: 4 reactions and 4 genes.
The model file names no subsystems; reactions are grouped by the subsystem or pathway that their identifiers have in BiGG, VMH, KEGG or MetaCyc, so a group may be only a fragment of its pathway.
The model names genes by KEGG entries, such as gva:HMPREF0424_0607. These are probably homologs, not this organism's own genes.

1. NTP:pyruvate O2-phosphotransferase, EC 2.7.1.40
   NTP + Pyruvate ⇌ NDP + Phosphoenolpyruvate + H+  (cytosol)
   Genes: gva:HMPREF0424_0607

2. Phosphoenolpyruvate Carboxylase, EC 4.1.1.31
   H2O + CO2 + Phosphoenolpyruvate ⇌ Phosphate + Oxaloacetate + H+  (cytosol)
   Genes: gva:HMPREF0424_0018

3. Glyoxalase Ii, EC 3.1.2.6
   (R)-S-Lactoylglutathione + H2O ⇌ GSH + D-Lactate + H+  (cytosol)
   Genes: hde:HDEF_2129

4. Pyruvate Formate Lyase, EC 2.3.1.54
   CoA + Pyruvate ⇌ Acetyl-CoA + Formate  (cytosol)
   Genes: gva:HMPREF0424_0886

Subsystem: Pyruvate metabolism